Linum_usitatissimum_SEED_model (dengxiao01/model_contorl): chlorophyll a biosynthesis II
Organism: Linum usitatissimum
3 reactions and 3 genes.
The model file names no subsystems; reactions are grouped by the subsystem or pathway that their identifiers have in BiGG, VMH, KEGG or MetaCyc, so a group may be only a fragment of its pathway.

1. RXN-7664 (rxn24358_d0), EC 1.3.1.-
   NADPH + H+ + GG-chl a -> NADP + dihydroGG-chl a  (stroma_0)
   Genes: Lus10008405 or Lus10021665 or Lus10001642

2. RXN-7665 (rxn24360_d0), EC 1.3.1.-
   NADPH + H+ + dihydroGG-chl a -> NADP + tetrahydroGG-chl a  (stroma_0)
   Genes: Lus10008405 or Lus10021665 or Lus10001642

3. RXN-7666 (rxn24362_d0), EC 1.3.1.-
   NADPH + H+ + tetrahydroGG-chl a <-> NADP + Chlorophyll a  (stroma_0)
   Genes: Lus10008405 or Lus10021665 or Lus10001642